Organism: Alloprevotella tannerae
Category: Metabolite Pathway / Metabolic
Propagated by homology from SMP0653495

## Summary
The metabolism of 1-Acyl-sn-glycero-3-phosphoethanolamine compounds represents a tightly coordinated sequence of biosynthetic and degradative processes that connect lipid metabolism with central carbon pathways such as glycolysis. The pathway typically begins with the formation of glycerol 3-phosphate, generated through the NADPH-dependent reduction of dihydroxyacetone phosphate (DHAP) by glycerol-3-phosphate dehydrogenase, linking the lipid pathway to glycolytic intermediates. This glycerol 3-phosphate then serves as a foundational scaffold for phospholipid biosynthesis. In the first acylation step, glycerol-3-phosphate acyltransferase transfers an acyl group from a corresponding acyl-CoA (such as lauroyl-, myristoyl-, or palmitoyl-CoA) to the sn-1 position, producing a lysophosphatidic acid (LysoPA) species. A second acyl chain, typically unsaturated, is added at the sn-2 position by 1-acylglycerol-3-phosphate O-acyltransferase, forming a fully acylated phosphatidic acid (PA). This PA is then activated by CDP-diglyceride synthetase using cytidine triphosphate (CTP) to yield CDP-diacylglycerol (CDP-DG), a key intermediate in the biosynthesis of phospholipids. Through the action of phosphatidylserine synthase, L-serine is incorporated to form phosphatidylserine (PS), which is subsequently decarboxylated by phosphatidylserine decarboxylase to produce phosphatidylethanolamine (PE). This PE can then undergo N-acylation of its ethanolamine headgroup, catalyzed by phospholipase A1, which transfers an additional acyl group (often saturated) from an acyl-CoA to form 1-Acyl-sn-glycero-3-phosphoethanolamine (N-acyl-PE). At this point, the N-acyl-PE molecule may function as a membrane-associated signaling or structural lipid. However, it can also be routed back into central metabolism. Glycerophosphoryl diester phosphodiesterase hydrolyzes the compound to yield 1-acyl-sn-glycerol 3-phosphate, ethanolamine, and a proton. The liberated ethanolamine is further catabolized by ethanolamine ammonia-lyase, which converts it into acetaldehyde and ammonia. Acetaldehyde is then oxidized by acetaldehyde dehydrogenase in the presence of NAD⁺ and Coenzyme A to form acetyl-CoA, a core metabolic intermediate that feeds directly into the TCA cycle or glycolysis via the acetyl-CoA.

Pathway: 1-Acyl-sn-glycero-3-phosphoglycerol (N-C14:0) metabolism (SMP0683449)